S53_minglc_871_04-11-2021 (andreas-wagner-uzh/community-assembly-2022): Phenylalanine, tyrosine and tryptophan biosynthesis
Organism: an organism or community that the file does not name
6 reactions.
The model file names no subsystems; reactions are grouped by the subsystem or pathway that their identifiers have in BiGG, VMH, KEGG or MetaCyc, so a group may be only a fragment of its pathway.

reaction | equation | compartment | EC | gene rule | PMID
Prephenate:NADP+ oxidoreductase(decarboxylating) | NADP + pphn <-> NADPH + CO2 + H+ + p-hydroxyphenylpyruvate | cytosol | - | - | -
L-Aspartate:2-oxoglutarate aminotransferase | L-Aspartate + pphn -> Oxaloacetate + Pretyrosine | cytosol | - | - | -
L-arogenate:NAD+ oxidoreductase | NAD + Pretyrosine -> NADH + CO2 + H+ + L-Tyrosine | cytosol | - | - | -
L-Arogenate hydro-lyase (decarboxylating) | Pretyrosine -> H2O + CO2 + L-Phenylalanine | cytosol | - | - | -
Quinate:pyrroloquinoline-quinone 5-oxidoreductase | Pyrroloquinoline-quinone + quin <-> 3dhq + PQQH2 | cytosol | - | - | -
Shikimate:pyrroloquinoline-quinone 5-oxidoreductase | Pyrroloquinoline-quinone + skm <-> PQQH2 + 3dhsk | cytosol | - | - | -